Path2Models BMID000000140593: Butanoate metabolism
Organism: Pusillimonas sp. (strain T7-7)
25 reactions and 68 genes.
The model assigns no subsystems; reactions are grouped by the KEGG pathway of their KEGG reaction, so a group may be only a fragment of its pathway. Arrows are two-way because the pipeline did not curate directions.

- H(+) + crotonoyl-CoA(4-) + FADH2 <-> H(+) + butanoyl-CoA + FAD in the intracellular. Butanoyl-CoA:oxygen 2-oxidoreductase (EC 1.3.3.6, 1.3.8.1, 1.3.8.7, 1.3.99.-, 1.3.99.2, 1.3.99.3), encoded by PT7_0045 or PT7_0667 or PT7_1199 or PT7_1904 or PT7_2641 or PT7_2683 or PT7_3493.
- H(+) + NADH(2-) + butanoyl-CoA <-> butanal + CoA + NAD(+) in the intracellular. butanal:NAD+ oxidoreductase (CoA-acylating) (EC 1.2.1.10, 1.2.1.57), encoded by PT7_2461.
- H(+) + NADH(2-) + acetoacetyl-CoA(4-) <-> (S)-3-hydroxybutanoyl-CoA(4-) + NAD(+) in the intracellular. (S)-3-Hydroxybutanoyl-CoA:NAD+ oxidoreductase (EC 1.1.1.157, 1.1.1.211, 1.1.1.35), encoded by PT7_2884 or PT7_3150 or PT7_3228 or PT7_0417 or PT7_2424.
- H2O + crotonoyl-CoA(4-) <-> (S)-3-hydroxybutanoyl-CoA(4-) in the intracellular. (S)-3-Hydroxybutanoyl-CoA hydro-lyase (EC 4.2.1.-, 4.2.1.116, 4.2.1.17, 4.2.1.55), encoded by PT7_0052 or PT7_2442 or PT7_2884 or PT7_2644.
- (R)-3-hydroxybutanoyl-CoA(4-) <-> (S)-3-hydroxybutanoyl-CoA(4-) in the intracellular. (S)-3-Hydroxybutanoyl-CoA 3-epimerase (EC 5.1.2.3), encoded by PT7_2884.
- H(+) + acetoacetyl-CoA(4-) + NADPH <-> (S)-3-hydroxybutanoyl-CoA(4-) + NADP(+) in the intracellular. (S)-3-Hydroxybutanoyl-CoA:NADP+ oxidoreductase (EC 1.1.1.157, 1.1.1.35), encoded by PT7_0417 or PT7_2424 or PT7_2884 or PT7_3150 or PT7_3228.
- 2 H(+) + succinate(2-) + NADPH <-> 4-oxobutanoate + H2O + NADP(+) in the intracellular. Succinate-semialdehyde:NADP+ oxidoreductase (EC 1.2.1.16, 1.2.1.79), encoded by PT7_0453 or PT7_2226 or PT7_2882 or PT7_3457.
- H(+) + acetoacetyl-CoA(4-) + NADPH <-> (R)-3-hydroxybutanoyl-CoA(4-) + NADP(+) in the intracellular. (R)-3-Hydroxybutanoyl-CoA:NADP+ oxidoreductase (EC 1.1.1.36), encoded by PT7_0441.
- H2O + crotonoyl-CoA(4-) <-> (R)-3-hydroxybutanoyl-CoA(4-) in the intracellular. (3R)-3-Hydroxybutanoyl-CoA hydro-lyase (EC 1.1.1.36, 4.2.1.55), encoded by PT7_2644.
- CoA + poly(3-hydroxybutyrate) <-> (R)-3-hydroxybutanoyl-CoA(4-) in the intracellular. R04254 (EC 2.3.1.-), encoded by PT7_0440.
- 2 H(+) + NADH(2-) + succinate(2-) <-> 4-oxobutanoate + H2O + NAD(+) in the intracellular. Succinate-semialdehyde:NAD+ oxidoreductase (EC 1.2.1.16, 1.2.1.24), encoded by PT7_0453 or PT7_2226 or PT7_2882 or PT7_3457.
- (R)-3-hydroxybutanoate + NAD(+) <-> H(+) + NADH(2-) + acetoacetate in the intracellular. (R)-3-Hydroxybutanoate:NAD+ oxidoreductase (EC 1.1.1.30), encoded by PT7_1908.
- acetoacetate + acetyl-CoA(4-) <-> (3S)-3-hydroxy-3-methylglutaryl-CoA(5-) in the intracellular. (S)-3-hydroxy-3-methylglutaryl-CoA acetoacetate-lyase (acetyl-CoA-forming) (EC 4.1.3.4), encoded by PT7_2188 or PT7_2568 or PT7_3388.
- acetoacetate + succinyl-CoA(5-) <-> acetoacetyl-CoA(4-) + succinate(2-) in the intracellular. succinyl-CoA:acetoacetate CoA-transferase (EC 2.8.3.5), encoded by PT7_1660 or PT7_1661.
- CoA + acetoacetyl-CoA(4-) <-> 2 acetyl-CoA(4-) in the intracellular. Acetyl-CoA:acetyl-CoA C-acetyltransferase (EC 2.3.1.16, 2.3.1.9), encoded by PT7_0495 or PT7_0998 or PT7_2883 or PT7_3027.
- CoA + pyruvate <-> acetyl-CoA(4-) + formate in the intracellular. Acetyl-CoA:formate C-acetyltransferase (EC 1.97.1.4, 2.3.1.54), encoded by PT7_0431 or PT7_0839 or PT7_1009 or PT7_1016 or PT7_1017 or PT7_1018 or PT7_2643 or PT7_2645 or PT7_2646 or PT7_2789 or PT7_2790 or PT7_3016 or PT7_3152.
- H(+) + CO(2) + reduced ferredoxin + acetyl-CoA(4-) <-> CoA + oxidized ferredoxin + pyruvate in the intracellular. pyruvate:ferredoxin 2-oxidoreductase (CoA-acetylating) (EC 1.2.7.-, 1.2.7.1), encoded by PT7_0431 or PT7_0839 or PT7_1009 or PT7_1016 or PT7_1017 or PT7_1018 or PT7_2643 or PT7_2645 or PT7_2646 or PT7_2789 or PT7_2790 or PT7_3016 or PT7_3152.
- 4-oxobutanoate + L-alanine zwitterion <-> 4-aminobutanoate + pyruvate in the intracellular. 4-aminobutyrate transaminase (pyruvate dependent) (EC 2.6.1.-, 2.6.1.96), encoded by PT7_1614.
- 4-oxobutanoate + L-glutamate <-> 4-aminobutanoate + 2-oxoglutarate in the intracellular. 4-aminobutanoate:2-oxoglutarate aminotransferase (EC 2.6.1.19), encoded by PT7_1614.
- H(+) + 2 pyruvate <-> CO(2) + 2-acetyllactate in the intracellular. pyruvate:pyruvate acetaldehydetransferase (decarboxylating) (EC 2.2.1.6, 4.1.3.18), encoded by PT7_1599 or PT7_1613 or PT7_1893 or PT7_1894 or PT7_2038 or PT7_2540 or PT7_2701 or PT7_3015 or PT7_3041 or PT7_3601.
- (R)-malate(2-) + NAD(+) <-> NADH(2-) + CO(2) + pyruvate in the intracellular. (R)-Malate:NAD+ oxidoreductase (decarboxylating) (EC 1.1.1.83), encoded by PT7_1208 or PT7_1553.
- H(+) + NADH(2-) + crotonoyl-CoA(4-) <-> butanoyl-CoA + NAD(+) in the intracellular. Butanoyl-CoA:(acceptor) 2,3-oxidoreductase (EC 1.3.1.44, 1.3.8.1, 1.3.99.2), encoded by PT7_0045 or PT7_0667 or PT7_1199 or PT7_1904 or PT7_2641 or PT7_2683 or PT7_3493.
- succinate(2-) + Ubiquinone <-> Ubiquinol + fumarate(2-) in the intracellular. Succinate:ubiquinone oxidoreductase (EC 1.3.5.1), encoded by PT7_0420 or PT7_0421 or PT7_0422 or PT7_0423 or PT7_2481 or PT7_2482 or PT7_2483 or PT7_2484.
- fumarate(2-) <-> maleate(2-) in the intracellular. Maleate cis-trans-isomerase (EC 5.2.1.1), encoded by PT7_2991.
- (R)-3-[(R)-3-hydroxybutanoyloxy]butanoate + Poly[(R)-3-hydroxybutanoate]x <-> H2O + poly(3-hydroxybutyrate) in the intracellular. R05118 (EC 3.1.1.75), encoded by PT7_1720.